Glycerolipid metabolism - Flavobacterium psychrophilum 950106-1/1
KEGG pathway fpq00561
Organism: Flavobacterium psychrophilum 950106-1/1 (Prokaryotes > Bacteria > Bacteroidota > Flavobacterium)
Derived from the reference map by orthology, which does not show that the pathway is active here.
Class: Metabolism > Lipid metabolism

Reactions
  1-Acyl-sn-glycerol 3-phosphate => Phosphatidate. Phosphatidate + CoA <=> 1-Acyl-sn-glycerol 3-phosphate + Acyl-CoA (R02241, EC 2.3.1.51). Catalysed by 1-acyl-sn-glycerol-3-phosphate acyltransferase: IB65_00190, IB65_11335.
  1,2-Diacyl-sn-glycerol => Phosphatidate. ATP + 1,2-Diacyl-sn-glycerol <=> ADP + Phosphatidate (R02240, EC 2.7.1.107). Catalysed by diacylglycerol kinase (ATP): IB65_07905.
  D-Glyceraldehyde <=> D-Glycerate. D-Glyceraldehyde + NAD+ + H2O <=> D-Glycerate + NADH + H+ (R01752, EC 1.2.1.3). Catalysed by aldehyde dehydrogenase (NAD+): IB65_04080.
